L-arabinose degradation I in Streptomyces albus J1074
Subsystem of META-1 (Salb-GEM), a genome-scale metabolic model of Streptomyces albus J1074. It holds 3 reactions and 3 genes.

1. L-arabinose isomerase, EC 5.3.1.4
   L-Arabinose <-> L-ribulose  (system)
   Genes: AGI89655.1

2. ribulokinase, EC 2.7.1.16
   ATP + L-ribulose -> ADP + L-ribulose 5-phosphate + H+  (system)
   Genes: AGI89656.1

3. L-ribulose-5-phosphate 4-epimerase, EC 5.1.3.4
   L-ribulose 5-phosphate <-> D-xylulose 5-phosphate  (system)
   Genes: AGI89654.1